# Biosynthesis of cofactors - Bordetella petrii (part 1 of 2)
KEGG pathway bpt01240
Organism: Bordetella petrii (Prokaryotes > Bacteria > Betaproteobacteria > Bordetella)
The steps and any description are KEGG's general ones. This genome's genes are matched to them by orthology.
Class: Pathway map

Heme biosynthesis, plants and bacteria, glutamate => heme (module M00121, complete in this genome):
1. L-Glutamate => L-Glutamyl-tRNA(Glu). tRNA(Glu) + L-Glutamate + ATP <=> L-Glutamyl-tRNA(Glu) + Diphosphate + AMP (R05578, EC 6.1.1.17). Catalysed by glutamyl-tRNA synthetase: gltX (Bpet0588).
2. L-Glutamyl-tRNA(Glu) => (S)-4-Amino-5-oxopentanoate. L-Glutamyl-tRNA(Glu) + NADPH + H+ <=> (S)-4-Amino-5-oxopentanoate + tRNA(Glu) + NADP+ (R04109, EC 1.2.1.70). Catalysed by glutamyl-tRNA reductase: hemA (Bpet4543).
3. (S)-4-Amino-5-oxopentanoate => 5-Aminolevulinate. 5-Aminolevulinate <=> (S)-4-Amino-5-oxopentanoate (R02272, EC 5.4.3.8). Catalysed by glutamate-1-semialdehyde 2,1-aminomutase: hemL (Bpet0557).
4. 5-Aminolevulinate => Porphobilinogen. 2 5-Aminolevulinate <=> Porphobilinogen + 2 H2O (R00036, EC 4.2.1.24). Catalysed by porphobilinogen synthase: hemB (Bpet4919).
5. Porphobilinogen => Hydroxymethylbilane. 4 Porphobilinogen + H2O <=> Hydroxymethylbilane + 4 Ammonia (R00084, EC 2.5.1.61). Catalysed by hydroxymethylbilane synthase: hemC (Bpet2065).
6. Hydroxymethylbilane => Uroporphyrinogen III. Hydroxymethylbilane <=> Uroporphyrinogen III + H2O (R03165, EC 4.2.1.75). Catalysed by uroporphyrinogen-III synthase: hemD (Bpet2066).
7. Uroporphyrinogen III => Coproporphyrinogen III. Uroporphyrinogen III <=> Coproporphyrinogen III + 4 CO2 (R03197, EC 4.1.1.37). Catalysed by uroporphyrinogen decarboxylase: hemE (Bpet0346).
8. Coproporphyrinogen III => Protoporphyrinogen IX. Coproporphyrinogen III + Oxygen <=> Protoporphyrinogen IX + 2 CO2 + 2 H2O (R03220, EC 1.3.3.3). Catalysed by coproporphyrinogen III oxidase: hemF (Bpet3101). Alternatively: Coproporphyrinogen III + 2 S-Adenosyl-L-methionine <=> Protoporphyrinogen IX + 2 CO2 + 2 L-Methionine + 2 5'-Deoxyadenosine (R06895, EC 1.3.98.3). Catalysed by oxygen-independent coproporphyrinogen III oxidase: hemN (Bpet3087).
9. Protoporphyrinogen IX => Protoporphyrin. Protoporphyrinogen IX + 3 Acceptor <=> Protoporphyrin + 3 Reduced acceptor (R12605, EC 1.3.99.-). Catalysed by protoporphyrinogen IX oxidase: Bpet1811, Bpet2086.
10. Protoporphyrin => Heme. Protoporphyrin + Fe2+ <=> Heme + 2 H+ (R00310, EC 4.98.1.1). Catalysed by protoporphyrin/coproporphyrin ferrochelatase: hemH (Bpet1553).

Ubiquinone biosynthesis, prokaryotes, chorismate (+ polyprenyl-PP) => ubiquinol (module M00117, complete in this genome):
1. Chorismate <=> 4-Hydroxybenzoate. 4-Hydroxybenzoate + Pyruvate <=> Chorismate (R01302, EC 4.1.3.40). Catalysed by chorismate lyase: Bpet3031.
2. 4-Hydroxybenzoate + all-trans-Polyprenyl diphosphate => 4-Hydroxy-3-polyprenylbenzoate. all-trans-Polyprenyl diphosphate + 4-Hydroxybenzoate <=> 4-Hydroxy-3-polyprenylbenzoate + Diphosphate (R05000, EC 2.5.1.39). Catalysed by 4-hydroxybenzoate polyprenyltransferase: ubiA2 (Bpet4861).
3. 4-Hydroxy-3-polyprenylbenzoate => 2-Polyprenylphenol. 2-Polyprenylphenol + CO2 <=> 4-Hydroxy-3-polyprenylbenzoate (R04985, EC 4.1.1.98). Catalysed by 4-hydroxy-3-polyprenylbenzoate decarboxylase: ubiD (Bpet3633); flavin prenyltransferase: ubiX (Bpet4539).
4. 2-Polyprenylphenol => 2-Polyprenyl-6-hydroxyphenol. 2-Polyprenylphenol + NADPH + H+ + Oxygen <=> 2-Polyprenyl-6-hydroxyphenol + NADP+ + H2O (R08768, EC 1.14.13.240). Catalysed by 2-polyprenylphenol 6-hydroxylase: Bpet0325.
5. 2-Polyprenyl-6-hydroxyphenol => 2-Polyprenyl-6-methoxyphenol. 2-Polyprenyl-6-hydroxyphenol + S-Adenosyl-L-methionine <=> 2-Polyprenyl-6-methoxyphenol + S-Adenosyl-L-homocysteine (R08769, EC 2.1.1.222). Catalysed by 2-polyprenyl-6-hydroxyphenyl methylase / 3-demethylubiquinone-9 3-methyltransferase: ubiG (Bpet1881).
6. 2-Polyprenyl-6-methoxyphenol => 2-Methoxy-6-all-trans-polyprenyl-1,4-benzoquinol. 2-Polyprenyl-6-methoxyphenol + Oxygen <=> 2-Methoxy-6-all-trans-polyprenyl-1,4-benzoquinol + H2O (R12658, EC 1.14.13.-). Catalysed by 2-octaprenyl-6-methoxyphenol hydroxylase: ubiH (Bpet0909).
7. 2-Methoxy-6-all-trans-polyprenyl-1,4-benzoquinol => 5-Methoxy-2-methyl-3-(all-trans-polyprenyl)benzene-1,4-diol. S-Adenosyl-L-methionine + 2-Methoxy-6-all-trans-polyprenyl-1,4-benzoquinol <=> S-Adenosyl-L-homocysteine + 5-Methoxy-2-methyl-3-(all-trans-polyprenyl)benzene-1,4-diol (R09737, EC 2.1.1.201). Catalysed by demethylmenaquinone methyltransferase / 2-methoxy-6-polyprenyl-1,4-benzoquinol methylase: ubiE1 (Bpet0482).
8. 5-Methoxy-2-methyl-3-(all-trans-polyprenyl)benzene-1,4-diol => 3-Demethylubiquinol. 5-Methoxy-2-methyl-3-(all-trans-polyprenyl)benzene-1,4-diol + Reduced acceptor + Oxygen <=> 3-Demethylubiquinol + Acceptor + H2O (R12067, EC 1.14.99.60). Catalysed by 3-demethoxyubiquinol 3-hydroxylase: Bpet4032.
9. 3-Demethylubiquinol => Ubiquinol. S-Adenosyl-L-methionine + 3-Demethylubiquinol <=> S-Adenosyl-L-homocysteine + Ubiquinol (R12657, EC 2.1.1.64). Catalysed by 2-polyprenyl-6-hydroxyphenyl methylase / 3-demethylubiquinone-9 3-methyltransferase: ubiG.

Siroheme biosynthesis, glutamyl-tRNA => siroheme (module M00846, complete in this genome):
1. L-Glutamyl-tRNA(Glu) => (S)-4-Amino-5-oxopentanoate. Reaction R04109 (hemA), as in step 2 of module M00121.
2. (S)-4-Amino-5-oxopentanoate => 5-Aminolevulinate. Reaction R02272 (hemL), as in step 3 of module M00121.
3. 5-Aminolevulinate => Porphobilinogen. Reaction R00036 (hemB), as in step 4 of module M00121.
4. Porphobilinogen => Hydroxymethylbilane. Reaction R00084 (hemC), as in step 5 of module M00121.
5. Hydroxymethylbilane => Uroporphyrinogen III. Reaction R03165 (hemD), as in step 6 of module M00121.
6. Uroporphyrinogen III => Precorrin 2. 2 S-Adenosyl-L-methionine + Uroporphyrinogen III <=> 2 S-Adenosyl-L-homocysteine + Precorrin 2 (R03194, EC 2.1.1.107). Catalysed by uroporphyrin-III C-methyltransferase / precorrin-2 dehydrogenase / sirohydrochlorin ferrochelatase: cysG1 (Bpet3643), cysG2 (Bpet4046); uroporphyrin-III C-methyltransferase: nirE (Bpet4064); uroporphyrin-III C-methyltransferase: hemX (Bpet2067).
7. Precorrin 2 => Sirohydrochlorin. Precorrin 2 + NAD+ <=> Sirohydrochlorin + NADH + H+ (R03947, EC 1.3.1.76). Catalysed by uroporphyrin-III C-methyltransferase / precorrin-2 dehydrogenase / sirohydrochlorin ferrochelatase: cysG1, cysG2.
8. Sirohydrochlorin => Siroheme. Siroheme + 2 H+ <=> Fe2+ + Sirohydrochlorin (R02864, EC 4.99.1.4). Catalysed by uroporphyrin-III C-methyltransferase / precorrin-2 dehydrogenase / sirohydrochlorin ferrochelatase: cysG1, cysG2.

Ubiquinone biosynthesis, O2-independent, prokaryotes, chorismate (+ polyprenyl-PP) => ubiquinol (module M00989, complete in this genome):
1. Chorismate <=> 4-Hydroxybenzoate. Reaction R01302 (Bpet3031), as in step 1 of module M00117.
2. 4-Hydroxybenzoate + all-trans-Polyprenyl diphosphate => 4-Hydroxy-3-polyprenylbenzoate. Reaction R05000 (ubiA2), as in step 2 of module M00117.
3. 4-Hydroxy-3-polyprenylbenzoate => 2-Polyprenylphenol. Reaction R04985 (ubiD, ubiX), as in step 3 of module M00117.
4. 2-Polyprenylphenol => 2-Polyprenyl-6-hydroxyphenol. 2-Polyprenylphenol + Prephenate + Acceptor <=> 2-Polyprenyl-6-hydroxyphenol + Phenylpyruvate + CO2 + Reduced acceptor (R13439, EC 1.97.1.15). Catalysed by 2-(all-trans-polyprenyl)phenol 6-hydroxylase (prephenate) UbiU: Bpet3095; 2-(all-trans-polyprenyl)phenol 6-hydroxylase (prephenate) UbiV: Bpet3094.
5. 2-Polyprenyl-6-hydroxyphenol => 2-Polyprenyl-6-methoxyphenol. Reaction R08769 (ubiG), as in step 5 of module M00117.
6. 2-Polyprenyl-6-methoxyphenol => 2-Methoxy-6-all-trans-polyprenyl-1,4-benzoquinol. 2-Polyprenyl-6-methoxyphenol + Prephenate + Acceptor <=> 2-Methoxy-6-all-trans-polyprenyl-1,4-benzoquinol + Phenylpyruvate + CO2 + Reduced acceptor (R13440, EC 1.97.1.15). Catalysed by 2-(all-trans-polyprenyl)phenol 6-hydroxylase (prephenate) UbiU: Bpet3095; 2-(all-trans-polyprenyl)phenol 6-hydroxylase (prephenate) UbiV: Bpet3094.
7. 2-Methoxy-6-all-trans-polyprenyl-1,4-benzoquinol => 5-Methoxy-2-methyl-3-(all-trans-polyprenyl)benzene-1,4-diol. Reaction R09737 (ubiE1), as in step 7 of module M00117.
8. 5-Methoxy-2-methyl-3-(all-trans-polyprenyl)benzene-1,4-diol => 3-Demethylubiquinol. 5-Methoxy-2-methyl-3-(all-trans-polyprenyl)benzene-1,4-diol + Prephenate + Acceptor <=> 3-Demethylubiquinol + Phenylpyruvate + CO2 + Reduced acceptor (R13441, EC 1.97.1.15). Catalysed by 2-(all-trans-polyprenyl)phenol 6-hydroxylase (prephenate) UbiU: Bpet3095; 2-(all-trans-polyprenyl)phenol 6-hydroxylase (prephenate) UbiV: Bpet3094.
9. 3-Demethylubiquinol => Ubiquinol. Reaction R12657 (ubiG), as in step 9 of module M00117.

Pyrimidine ribonucleotide biosynthesis, UMP => UDP/UTP,CDP/CTP (module M00052, complete in this genome):
1. UMP <=> UDP. ATP + UMP <=> ADP + UDP (R00158, EC 2.7.4.22). Catalysed by uridylate kinase: pyrH (Bpet2533).
2. UDP <=> UTP. ATP + UDP <=> ADP + UTP (R00156, EC 2.7.4.6). Catalysed by nucleoside-diphosphate kinase: ndk (Bpet2016).
3. UTP => CTP. ATP + UTP + Ammonia <=> ADP + Orthophosphate + CTP (R00571, EC 6.3.4.2). Catalysed by CTP synthase: pyrG (Bpet1800). Alternatively: ATP + UTP + L-Glutamine + H2O <=> ADP + Orthophosphate + CTP + L-Glutamate (R00573, EC 6.3.4.2). Catalysed by CTP synthase: pyrG.
4. CTP <=> CDP. ATP + CDP <=> ADP + CTP (R00570, EC 2.7.4.6). Catalysed by nucleoside-diphosphate kinase: ndk.

NAD biosynthesis, aspartate => quinolinate => NAD (module M00115, complete in this genome):
1. L-Aspartate => Iminoaspartate. L-Aspartate + Oxygen <=> Iminoaspartate + Hydrogen peroxide (R00481, EC 1.4.3.16). Catalysed by L-aspartate oxidase: nadB (Bpet4878).
2. Iminoaspartate => Quinolinate. Quinolinate + 2 H2O + Orthophosphate <=> Iminoaspartate + Glycerone phosphate (R04292, EC 2.5.1.72). Catalysed by quinolinate synthase: nadA (Bpet4877).
3. Quinolinate => Nicotinate D-ribonucleotide. Nicotinate D-ribonucleotide + Diphosphate + CO2 <=> Quinolinate + 5-Phospho-alpha-D-ribose 1-diphosphate (R03348, EC 2.4.2.19). Catalysed by nicotinate-nucleotide pyrophosphorylase (carboxylating): nadC (Bpet0626).
4. Nicotinate D-ribonucleotide => Deamino-NAD+. ATP + Nicotinate D-ribonucleotide <=> Diphosphate + Deamino-NAD+ (R03005, EC 2.7.7.18). Catalysed by nicotinate-nucleotide adenylyltransferase: nadD (Bpet3102).
5. Deamino-NAD+ => NAD+. ATP + Deamino-NAD+ + L-Glutamine + H2O <=> AMP + Diphosphate + NAD+ + L-Glutamate (R00257, EC 6.3.5.1). Catalysed by NAD+ synthase (glutamine-hydrolysing): nadE (Bpet2868).

Coenzyme A biosynthesis, pantothenate => CoA (module M00120, complete in this genome):
1. Pantothenate => D-4'-Phosphopantothenate. ATP + Pantothenate <=> ADP + D-4'-Phosphopantothenate (R03018, EC 2.7.1.33). Catalysed by type III pantothenate kinase: baf (Bpet4810).
2. D-4'-Phosphopantothenate => (R)-4'-Phosphopantothenoyl-L-cysteine. CTP + D-4'-Phosphopantothenate + L-Cysteine <=> CMP + Diphosphate + (R)-4'-Phosphopantothenoyl-L-cysteine (R04231, EC 6.3.2.5). Catalysed by phosphopantothenoylcysteine decarboxylase / phosphopantothenate---cysteine ligase: dfp (Bpet2816).
3. (R)-4'-Phosphopantothenoyl-L-cysteine => Pantetheine 4'-phosphate. (R)-4'-Phosphopantothenoyl-L-cysteine <=> Pantetheine 4'-phosphate + CO2 (R03269, EC 4.1.1.36). Catalysed by phosphopantothenoylcysteine decarboxylase / phosphopantothenate---cysteine ligase: dfp.
4. Pantetheine 4'-phosphate => Dephospho-CoA. ATP + Pantetheine 4'-phosphate <=> Diphosphate + Dephospho-CoA (R03035, EC 2.7.7.3). Catalysed by pantetheine-phosphate adenylyltransferase: coaD (Bpet3973).
5. Dephospho-CoA => CoA. ATP + Dephospho-CoA <=> ADP + CoA (R00130, EC 2.7.1.24). Catalysed by dephospho-CoA kinase: coaE (Bpet0533).

Biotin biosynthesis, pimeloyl-ACP/CoA => biotin (module M00123, complete in this genome):
1. Pimeloyl-[acyl-carrier protein] => 8-Amino-7-oxononanoate. Pimeloyl-[acyl-carrier protein] + L-Alanine <=> 8-Amino-7-oxononanoate + Acyl-carrier protein + CO2 (R10124, EC 2.3.1.47). Catalysed by 8-amino-7-oxononanoate synthase: bioF (Bpet0010), wcbT (Bpet2310).
2. New starting compound: Pimeloyl-CoA => 8-Amino-7-oxononanoate. Pimeloyl-CoA + L-Alanine <=> 8-Amino-7-oxononanoate + CoA + CO2 (R03210, EC 2.3.1.47). Catalysed by 8-amino-7-oxononanoate synthase: bioF, wcbT.
3. 8-Amino-7-oxononanoate => 7,8-Diaminononanoate. S-Adenosyl-L-methionine + 8-Amino-7-oxononanoate <=> S-Adenosyl-4-methylthio-2-oxobutanoate + 7,8-Diaminononanoate (R03231, EC 2.6.1.62). Catalysed by adenosylmethionine---8-amino-7-oxononanoate aminotransferase: bioA (Bpet0011).
4. 7,8-Diaminononanoate => Dethiobiotin. ATP + 7,8-Diaminononanoate + CO2 <=> ADP + Orthophosphate + Dethiobiotin (R03182, EC 6.3.3.3). Catalysed by dethiobiotin synthetase: bioD (Bpet0009).
5. Dethiobiotin => Biotin. Dethiobiotin + Sulfur donor + 2 S-Adenosyl-L-methionine + 2 e- + 2 H+ <=> Biotin + 2 L-Methionine + 2 5'-Deoxyadenosine (R01078, EC 2.8.1.6). Catalysed by biotin synthase: bioB (Bpet3663).

Molybdenum cofactor biosynthesis, GTP => molybdenum cofactor (module M00880, complete in this genome):
1. GTP => (8S)-3',8-Cyclo-7,8-dihydroguanosine 5'-triphosphate. GTP + S-Adenosyl-L-methionine + Reduced acceptor <=> (8S)-3',8-Cyclo-7,8-dihydroguanosine 5'-triphosphate + 5'-Deoxyadenosine + L-Methionine + Acceptor (R09394, EC 4.1.99.22). Catalysed by GTP 3',8-cyclase: moaA1 (Bpet3681), moaA2 (Bpet4994).
2. (8S)-3',8-Cyclo-7,8-dihydroguanosine 5'-triphosphate => Precursor Z. (8S)-3',8-Cyclo-7,8-dihydroguanosine 5'-triphosphate + H2O <=> Precursor Z + Diphosphate (R11372, EC 4.6.1.17). Catalysed by cyclic pyranopterin monophosphate synthase: moaC (Bpet3669).
3. Precursor Z => Molybdopterin. Precursor Z + 2 Thiocarboxy-[sulfur-carrier protein] <=> Molybdopterin + 2 Sulfur-carrier protein (R09395, EC 2.8.1.12). Catalysed by molybdopterin synthase catalytic subunit: moaE (Bpet3671).
4. Molybdopterin => Adenylated molybdopterin. ATP + Molybdopterin <=> Diphosphate + Adenylated molybdopterin (R09726, EC 2.7.7.75). Catalysed by molybdopterin adenylyltransferase: moaB (Bpet3672); molybdopterin adenylyltransferase: mogA (Bpet3611).
5. Adenylated molybdopterin => Molybdoenzyme molybdenum cofactor. Adenylated molybdopterin + Molybdate <=> Molybdoenzyme molybdenum cofactor + AMP + H2O (R09735, EC 2.10.1.1). Catalysed by molybdopterin molybdotransferase: moeA (Bpet3673), moeA (Bpet4670).

Adenine ribonucleotide biosynthesis, IMP => ADP,ATP (module M00049, complete in this genome):
1. IMP => N6-(1,2-Dicarboxyethyl)-AMP. GTP + IMP + L-Aspartate <=> GDP + Orthophosphate + N6-(1,2-Dicarboxyethyl)-AMP (R01135, EC 6.3.4.4). Catalysed by adenylosuccinate synthase: purA (Bpet2031).
2. N6-(1,2-Dicarboxyethyl)-AMP => AMP. N6-(1,2-Dicarboxyethyl)-AMP <=> Fumarate + AMP (R01083, EC 4.3.2.2). Catalysed by adenylosuccinate lyase: purB (Bpet2724).
3. AMP => ADP. ATP + AMP <=> 2 ADP (R00127, EC 2.7.4.3). Catalysed by adenylate kinase: adk (Bpet2673).
4. ADP => ATP. ATP + NDP <=> ADP + Nucleoside triphosphate (R00331, EC 2.7.4.6). Catalysed by nucleoside-diphosphate kinase: ndk.

Lipoic acid biosynthesis, plants and bacteria, octanoyl-ACP => dihydrolipoyl-E2/H (module M00881, complete in this genome):
1. Octanoyl-[acp] => [Lipoyl-carrier protein E2]-N6-octanoyl-L-lysine. Octanoyl-[acp] + Lipoyl-carrier protein E2 <=> [Lipoyl-carrier protein E2]-N6-octanoyl-L-lysine + Acyl-carrier protein (R12427, EC 2.3.1.181). Catalysed by lipoyl(octanoyl) transferase: lipB (Bpet4804).
2. [Lipoyl-carrier protein E2]-N6-octanoyl-L-lysine => Enzyme N6-(dihydrolipoyl)lysine. [Lipoyl-carrier protein E2]-N6-octanoyl-L-lysine + [Fe-S] cluster scaffold protein carrying a [4Fe-4S]2+ cluster + 2 S-Adenosyl-L-methionine + 2 Reduced [2Fe-2S] ferredoxin + 8 H+ <=> Enzyme N6-(dihydrolipoyl)lysine + [Fe-S] cluster scaffold protein + 2 Hydrogen sulfide + 4 Fe2+ + 2 L-Methionine + 2 5'-Deoxyadenosine + 2 Oxidized [2Fe-2S] ferredoxin (R12423, EC 2.8.1.8). Catalysed by lipoyl synthase: lipA (Bpet4803).
3. From the substrate of step 1: Octanoyl-[acp] => [Glycine cleavage system H]-N6-octanoyl-L-lysine. Octanoyl-[acp] + Glycine cleavage system H <=> [Glycine cleavage system H]-N6-octanoyl-L-lysine + Acyl-carrier protein (R12428, EC 2.3.1.181). Catalysed by lipoyl(octanoyl) transferase: lipB.
4. [Glycine cleavage system H]-N6-octanoyl-L-lysine => Dihydrolipoylprotein. [Glycine cleavage system H]-N6-octanoyl-L-lysine + [Fe-S] cluster scaffold protein carrying a [4Fe-4S]2+ cluster + 2 S-Adenosyl-L-methionine + 2 Reduced [2Fe-2S] ferredoxin + 8 H+ <=> Dihydrolipoylprotein + [Fe-S] cluster scaffold protein + 2 Hydrogen sulfide + 4 Fe2+ + 2 L-Methionine + 2 5'-Deoxyadenosine + 2 Oxidized [2Fe-2S] ferredoxin (R12424, EC 2.8.1.8). Catalysed by lipoyl synthase: lipA.

Glutathione biosynthesis, glutamate => glutathione (module M00118, complete in this genome):
1. L-Glutamate => gamma-L-Glutamyl-L-cysteine. ATP + L-Glutamate + L-Cysteine <=> ADP + Orthophosphate + gamma-L-Glutamyl-L-cysteine (R00894, EC 6.3.2.2). Catalysed by glutamate---cysteine ligase: gshA (Bpet0395).
2. gamma-L-Glutamyl-L-cysteine => Glutathione. ATP + gamma-L-Glutamyl-L-cysteine + Glycine <=> ADP + Orthophosphate + Glutathione (R00497, EC 6.3.2.3). Catalysed by glutathione synthase: gshB (Bpet2832).

Pimeloyl-ACP biosynthesis, BioC-BioH pathway, malonyl-ACP => pimeloyl-ACP (module M00572, partly present):
1. Malonyl-[acyl-carrier protein] => Malonyl-[acp] methyl ester. S-Adenosyl-L-methionine + Malonyl-[acyl-carrier protein] <=> S-Adenosyl-L-homocysteine + Malonyl-[acp] methyl ester (R09543, EC 2.1.1.197). Catalysed by malonyl-CoA O-methyltransferase: Bpet4704.
2. Malonyl-[acp] methyl ester => 3-Ketoglutaryl-[acp] methyl ester. Malonyl-[acp] methyl ester + Malonyl-[acyl-carrier protein] <=> 3-Ketoglutaryl-[acp] methyl ester + CO2 + Acyl-carrier protein (R10115, EC 2.3.1.179, 2.3.1.41). Catalysed by 3-oxoacyl-[acyl-carrier-protein] synthase I: Bpet4436; 3-oxoacyl-[acyl-carrier-protein] synthase II: fabF (Bpet1757), Bpet4127, Bpet4439.
3. 3-Ketoglutaryl-[acp] methyl ester => 3-Hydroxyglutaryl-[acp] methyl ester. 3-Ketoglutaryl-[acp] methyl ester + NADPH + H+ <=> 3-Hydroxyglutaryl-[acp] methyl ester + NADP+ (R10116, EC 1.1.1.100). Catalysed by 3-oxoacyl-[acyl-carrier protein] reductase: Bpet0738, fabG (Bpet1755), Bpet1965, Bpet3161, Bpet3662, Bpet3787, Bpet4167, Bpet4438, Bpet4526.
4. 3-Hydroxyglutaryl-[acp] methyl ester => Enoylglutaryl-[acp] methyl ester. 3-Hydroxyglutaryl-[acp] methyl ester <=> Enoylglutaryl-[acp] methyl ester + H2O (R10117, EC 4.2.1.59). Catalysed by 3-hydroxyacyl-[acyl-carrier-protein] dehydratase: fabZ (Bpet2524).
5. Enoylglutaryl-[acp] methyl ester => Glutaryl-[acp] methyl ester. Enoylglutaryl-[acp] methyl ester + NADPH + H+ <=> Glutaryl-[acp] methyl ester + NADP+ (R10118, EC 1.3.1.10). Catalysed by enoyl-[acyl-carrier protein] reductase I: fabI (Bpet0628).
6. Glutaryl-[acp] methyl ester => 3-Ketopimeloyl-[acp] methyl ester. Glutaryl-[acp] methyl ester + Malonyl-[acyl-carrier protein] <=> 3-Ketopimeloyl-[acp] methyl ester + CO2 + Acyl-carrier protein (R10119, EC 2.3.1.179, 2.3.1.41). Catalysed by 3-oxoacyl-[acyl-carrier-protein] synthase I: Bpet4436; 3-oxoacyl-[acyl-carrier-protein] synthase II: fabF, Bpet4127, Bpet4439.
7. 3-Ketopimeloyl-[acp] methyl ester => 3-Hydroxypimeloyl-[acp] methyl ester. 3-Ketopimeloyl-[acp] methyl ester + NADPH + H+ <=> 3-Hydroxypimeloyl-[acp] methyl ester + NADP+ (R10120, EC 1.1.1.100). Catalysed by 3-oxoacyl-[acyl-carrier protein] reductase: Bpet0738, fabG, Bpet1965, Bpet3161, Bpet3662, Bpet3787, Bpet4167, Bpet4438, Bpet4526.
8. 3-Hydroxypimeloyl-[acp] methyl ester => Enoylpimeloyl-[acp] methyl ester. 3-Hydroxypimeloyl-[acp] methyl ester <=> Enoylpimeloyl-[acp] methyl ester + H2O (R10121, EC 4.2.1.59). Catalysed by 3-hydroxyacyl-[acyl-carrier-protein] dehydratase: fabZ.
9. Enoylpimeloyl-[acp] methyl ester => Pimeloyl-[acyl-carrier protein] methyl ester. Enoylpimeloyl-[acp] methyl ester + NADPH + H+ <=> Pimeloyl-[acyl-carrier protein] methyl ester + NADP+ (R10122, EC 1.3.1.10). Catalysed by enoyl-[acyl-carrier protein] reductase I: fabI.
10. Pimeloyl-[acyl-carrier protein] methyl ester => Pimeloyl-[acyl-carrier protein]. Reaction R09725. No gene is listed for this step.

Riboflavin biosynthesis, plants and bacteria, GTP => riboflavin/FMN/FAD (module M00125, partly present):
1. GTP => 2,5-Diamino-6-(5-phospho-D-ribosylamino)pyrimidin-4(3H)-one. GTP + 4 H2O <=> Formate + 2,5-Diamino-6-(5-phospho-D-ribosylamino)pyrimidin-4(3H)-one + 2 Orthophosphate (R00425, EC 3.5.4.25). Catalysed by 3,4-dihydroxy 2-butanone 4-phosphate synthase / GTP cyclohydrolase II: ribB2 (Bpet3958).
2. 2,5-Diamino-6-(5-phospho-D-ribosylamino)pyrimidin-4(3H)-one => 5-Amino-6-(5'-phosphoribosylamino)uracil. 2,5-Diamino-6-(5-phospho-D-ribosylamino)pyrimidin-4(3H)-one + H2O <=> 5-Amino-6-(5'-phosphoribosylamino)uracil + Ammonia (R03459, EC 3.5.4.26). Catalysed by diaminohydroxyphosphoribosylaminopyrimidine deaminase / 5-amino-6-(5-phosphoribosylamino)uracil reductase: ribD (Bpet0616).
